WholeCellRBC (SBRG/MASSpy): Methionine Metabolism
Organism: an organism or community that the file does not name
3 reactions.
The model file names no subsystems; reactions are grouped by the subsystem or pathway that their identifiers have in BiGG, VMH, KEGG or MetaCyc, so a group may be only a fragment of its pathway.

1. Methionine adenosyltransferase, EC 2.5.1.6
   ATP + H2O + L-Methionine ⇌ S-Adenosyl-L-methionine + phosphate + Diphosphate  (cytosol)

2. Band membrane protein-methyltransferase
   Band membrane protein (universal, erythrocyte -> 2.1,3,4.1) + S-Adenosyl-L-methionine + Band membrane protein (methylated, universal, erythrocyte -> 2.1,3,4.1) ⇌ S-Adenosyl-L-homocysteine + H+  (cytosol)

3. Adenosylhomocysteinase, EC 3.3.1.1
   S-Adenosyl-L-homocysteine + H2O ⇌ Adenosine + L-Homocysteine  (cytosol)